Other types of O-glycan biosynthesis - Streptomyces noursei NK660
KEGG pathway salu00514
Organism: Streptomyces noursei NK660 (Prokaryotes > Bacteria > Actinomycetota > Streptomyces)
The steps and any description are KEGG's general ones. This genome's genes are matched to them by orthology.
Class: Metabolism > Glycan biosynthesis and metabolism

Reactions
- Dolichyl phosphate D-mannose + [Protein]-L-serine <=> Dolichyl phosphate + G13027 (R07620, EC 2.4.1.109). Catalysed by dolichyl-phosphate-mannose-protein mannosyltransferase: DC74_3597.
